Degradation of aromatic compounds - Lachnospiraceae bacterium oral taxon 500
KEGG pathway lbw01220
Organism: Lachnospiraceae bacterium oral taxon 500 (Prokaryotes > Bacteria > Clostridia > unclassified Lachnospiraceae)
Derived from the reference map by orthology, which does not show that the pathway is active here.
Class: Pathway map

Microorganisms are known to be capable of degrading diverse chemical substances including man-made chemicals in the environment that are mostly aromatic compounds. This diagram illustrates combination patterns of reaction modules for biodegradation of aromatic compounds, consisting of three main types of ring dihydroxylation modules, followed by meta- or ortho-cleavage modules, together with an optional preprocessing module for converting methyl group to carboxyl group on the aromatic ring.

## Reactions
- Acetaldehyde => Acetyl-CoA. Acetaldehyde + CoA + NAD+ <=> Acetyl-CoA + NADH + H+ (R00228, EC 1.2.1.10). Catalysed by acetaldehyde dehydrogenase / alcohol dehydrogenase: C3V36_12060.
- 2-Carboxy-2,5-dihydro-5-oxofuran-2-acetate => 2-Oxo-2,3-dihydrofuran-5-acetate. 2-Carboxy-2,5-dihydro-5-oxofuran-2-acetate <=> 2-Oxo-2,3-dihydrofuran-5-acetate + CO2 (R03470, EC 4.1.1.44). Catalysed by 4-carboxymuconolactone decarboxylase: C3V36_13675.
- 1-Hydroxymethylnaphthalene => 1-Naphthaldehyde. 1-Hydroxymethylnaphthalene + NAD+ <=> 1-Naphthaldehyde + NADH + H+ (R06917, EC 1.1.1.1). Catalysed by acetaldehyde dehydrogenase / alcohol dehydrogenase: C3V36_12060.
- (2-Naphthyl)methanol => 2-Naphthaldehyde. (2-Naphthyl)methanol + NAD+ <=> 2-Naphthaldehyde + NADH + H+ (R06927, EC 1.1.1.1). Catalysed by acetaldehyde dehydrogenase / alcohol dehydrogenase: C3V36_12060.
